outputB (diCenzo-GC/Tn-Core): Transport
Organism: an organism or community that the file does not name
29 reactions and 54 genes.
The model file names no subsystems; reactions are grouped by the subsystem or pathway that their identifiers have in BiGG, VMH, KEGG or MetaCyc, so a group may be only a fragment of its pathway.

- Mg [cytosol] ⇌ Mg [extracellular space]. magnesium transport in/out via permease (no H+) (EC 1.A.35.-.-), encoded by smc00874.
- NADH [cytosol] + NADP [cytosol] + 2 H+ [extracellular space] ⇌ 2 H+ [cytosol] + NAD [cytosol] + NADPH [cytosol]. NAD(P) transhydrogenase (EC 1.6.1.1), encoded by smc03938 and (smc03950 or smc03939).
- H+ [extracellular space] + K+ [extracellular space] + Zn2+ [cytosol] ⇌ H+ [cytosol] + K+ [cytosol] + Zn2+ [extracellular space]. ZN2t4, encoded by smc04167.
- ATP [cytosol] + H2O [cytosol] + Phosphate [extracellular space] ⇌ H+ [cytosol] + ADP [cytosol] + 2 Phosphate [cytosol]. Orthophosphate-ABC transport (EC 3.6.3.27, 3.A.1.7.-, 7.3.2.1), encoded by smc02142 and (smc02144 or smc02145) and smc02143 and smc02146.
- 2 H+ [cytosol] + 0.5 O2 [cytosol] + Menaquinol 8 [cytosol] → H2O [cytosol] + Menaquinone 8 [cytosol] + 2 H+ [extracellular space]. cytochrome oxidase bd (menaquinol-8: 2 protons), encoded by smc00188 or smc02463 or smc00187.
- 4.5 H+ [cytosol] + NADH [cytosol] + Ubiquinone-8 [cytosol] ⇌ NAD [cytosol] + 3.5 H+ [extracellular space] + Ubiquinol-8 [cytosol]. NADH dehydrogenase (ubiquinone-8 & 3.5 protons) (EC 1.6.5.3), encoded by (smc01924) and (smc01925) and (smc01923) and (smc01927) and (smc01917 or smc01919) and (smc01921) and (smc01913) and (smc01922) and (smc01926) and (smc01918) and (smc01920) and (smc01914) and (smc01912) and (smc01915).
- ATP [cytosol] + H2O [cytosol] + Mn2+ [extracellular space] → H+ [cytosol] + ADP [cytosol] + Phosphate [cytosol] + Mn2+ [cytosol]. Manganese-ABC transport (EC 3.6.3.35, 3.A.1.15.-, 7.2.2.c), encoded by smc02508 and smc02507 and smc02509 and smc02506.
- 2.5 H+ [cytosol] + 0.5 O2 [cytosol] + Ubiquinol-8 [cytosol] → H2O [cytosol] + 2.5 H+ [extracellular space] + Ubiquinone-8 [cytosol]. cytochrome oxidase bo3 (ubiquinol-8: 2.5 protons), encoded by unknown genes and smc00187 and smc00188 and unknown genes and smc02463).
- 6 H+ [cytosol] + 0.5 O2 [cytosol] + 2 Cytochrome c2+ [cytosol] ⇌ H2O [cytosol] + 4 H+ [extracellular space] + 2 Cytochrome c3+ [cytosol]. cytochrome-c oxidase (H+/e- = 2) (EC 1.9.3.1), encoded by (smc00013) and smc03941 and (smc00010) and (smc00009).
- ATP [cytosol] + H2O [cytosol] + L-Aspartate [extracellular space] → H+ [cytosol] + ADP [cytosol] + Phosphate [cytosol] + L-Aspartate [cytosol]. L-Aspartate-ABC transport (EC 3.6.3.21), encoded by smc02121 and smc02119 and smc02118 and smc02120. Closed in the default model.
- ATP [cytosol] + H2O [cytosol] + L-Proline [extracellular space] → H+ [cytosol] + ADP [cytosol] + Phosphate [cytosol] + L-Proline [cytosol]. L-Proline-ABC transport (EC 3.6.3.22), encoded by smc04439.
- Phosphate [extracellular space] + 3 Na+ [extracellular space] ⇌ Phosphate [cytosol] + 3 Na+ [cytosol]. PIt8 (EC 2.A.58.-.-), encoded by smb21536.
- ATP [cytosol] + H2O [cytosol] + D-Glucose [extracellular space] → H+ [cytosol] + ADP [cytosol] + Phosphate [cytosol] + D-Glucose [cytosol]. D-Glucose-ABC transport (EC 7.5.2.-), encoded by smb20231 and smb20232 and smb20233 and smb20235.
- NH3 [extracellular space] ⇌ NH3 [cytosol]. Ammonia transport via diffusion, encoded by smc03807.
- ATP [cytosol] + H2O [cytosol] + Fe2+ [extracellular space] → H+ [cytosol] + ADP [cytosol] + Phosphate [cytosol] + Fe2+ [cytosol]. iron (II) transport via ABC system, encoded by unknown gene.
- ATP [cytosol] + H2O [cytosol] + BIOT [extracellular space] → H+ [cytosol] + ADP [cytosol] + Phosphate [cytosol] + BIOT [cytosol]. Biotin ABC transporter, encoded by smc00964.
- K+ [extracellular space] ⇌ K+ [cytosol]. Potassium uptake (EC 1.A.1.-.-), encoded by sma0630.
- H+ [extracellular space] + Ca2+ [cytosol] ⇌ H+ [cytosol] + Ca2+ [extracellular space]. calcium transport in/out via proton antiporter (EC 2.A.19.-.-), encoded by smc02224.
- H+ [extracellular space] + Sulfate [extracellular space] ⇌ H+ [cytosol] + Sulfate [cytosol]. sulfate transport in via proton symport (EC 2.A.53.-.-), encoded by smc00476.
- Co2+ [cytosol] ⇌ Co2+ [extracellular space]. cobalt transport in/out via permease (no H+), encoded by smc00874.
- H+ [extracellular space] + K+ [extracellular space] + Cd2+ [cytosol] ⇌ H+ [cytosol] + K+ [cytosol] + Cd2+ [extracellular space]. cadminum transport out via antiport, encoded by smc04167.
- ATP [cytosol] + H2O [cytosol] + fe3 [extracellular space] → H+ [cytosol] + ADP [cytosol] + Phosphate [cytosol] + fe3 [cytosol]. Fe3+-ABC transport (EC 3.6.3.30, 7.2.2.e), encoded by smc00784 and smc00775 and unknown gene.
- H2O [cytosol] → H2O [extracellular space]. H2Ot5, no gene assigned.
- CO2 [extracellular space] ⇌ CO2 [cytosol]. CO2 transport via diffusion, no gene assigned.
- O2 [extracellular space] ⇌ O2 [cytosol]. O2 transport via diffusion, no gene assigned.
- 4-Hydroxy-benzylalcohol [cytosol] → 4-Hydroxy-benzylalcohol [extracellular space]. transport of 4-hydroxybenzyl alcohol [extraorganism-cytosol](passive), no gene assigned.
- 5-Methylthioadenosine [cytosol] → 5-Methylthioadenosine [extracellular space]. 5mta transport irreversible, extracellular, encoded by unknown gene.
- ATP [cytosol] + H2O [cytosol] + Ornithine [extracellular space] → H+ [cytosol] + ADP [cytosol] + Phosphate [cytosol] + Ornithine [cytosol]. L-ornithine ABC transport (EC 3.6.3.21), encoded by smc02118 and smc02119 and smc02120 and smc02121.
- Phosphoenolpyruvate [cytosol] + D-Mannose [extracellular space] ⇌ Pyruvate [cytosol] + D-mannose-6-phosphate [cytosol]. D-mannose transport via PEP:Pyr PTS (periplasm), encoded by smc02753.

Genes: smc00874, smc03938, smc03950, smc03939, smc04167, smc02142, smc02144, smc02145, smc02143, smc02146, smc00188, smc02463, smc00187, smc01924, smc01925, smc01923, smc01927, smc01917, smc01919, smc01921, smc01913, smc01922, smc01926, smc01918, smc01920, smc01914, smc01912, smc01915, smc02508, smc02507, smc02509, smc02506, smc00013, smc03941, smc00010, smc00009, smc02121, smc02119, smc02118, smc02120, smc04439, smb21536, smb20231, smb20232, smb20233, smb20235, smc03807, smc00964, sma0630, smc02224, smc00476, smc00784, smc00775, smc02753